MegaModel for ASV00239;seqs=120783;samples=1230 from 2 members (ModelSEED/MicrobiomeNotebooks): Alanine and Aspartate Metabolism
Organism: an organism or community that the file does not name
5 reactions and 8 genes.
The model file names no subsystems; reactions are grouped by the subsystem or pathway that their identifiers have in BiGG, VMH, KEGG or MetaCyc, so a group may be only a fragment of its pathway.

reaction | equation | compartment | EC | gene rule | PMID
ALAR: Alanine Racemase | L-alanine <-> D-alanine | cytosol | 5.1.1.1 | A4V00_RS08285 | -
ALAALA: D-alanine--D-alanine ligase (EC 6.3.2.4) | 2 D-alanine + ATP -> D-Alanyl-D-alanine + ADP + H+ + phosphate | cytosol | 6.3.2.4 | - | -
ASNS1: Asparagine Synthase (Glutamine-Hydrolysing) | L-aspartate + ATP + L-glutamine + H2O -> L-asparagine + AMP + L-glutamate + H+ + Diphosphate | cytosol | 6.3.5.4 | A4V00_RS15550 or A4V00_RS19350 or A4V00_RS07935 | -
ASPTA: Aspartate Transaminase | 2-Oxoglutarate + L-aspartate <-> Oxaloacetate + L-glutamate | cytosol | 2.6.1.1 | A4V00_RS10005 or A4V00_RS19430 or A4V00_RS13045 | -
ASNS2: asparagine synthetase | Ammonium + L-aspartate + ATP -> AMP + L-asparagine + H+ + Diphosphate | cytosol | 6.3.1.1 | A4V00_RS12050 | -

Genes: A4V00_RS08285, A4V00_RS15550, A4V00_RS19350, A4V00_RS07935, A4V00_RS12050, A4V00_RS10005, A4V00_RS19430, A4V00_RS13045